Published model iAF1260: Arginine and proline metabolism
Organism: Escherichia coli str. K-12 substr. MG1655
44 reactions and 39 genes.
The model file names no subsystems; reactions are grouped by the subsystem or pathway that their identifiers have in BiGG, VMH, KEGG or MetaCyc, so a group may be only a fragment of its pathway.

- N2-Acetyl-L-ornithine + H2O → Acetate + Ornithine in the cytosol. acetylornithine deacetylase (EC 3.5.1.14, 3.5.1.16), encoded by argE.
- Carbamoyl phosphate + Ornithine ⇌ L-Citrulline + H+ + Phosphate in the cytosol. ornithine carbamoyltransferase (EC 2.1.3.3), encoded by argI or argF.
- L-Aspartate + ATP + L-Citrulline → AMP + N(omega)-(L-Arginino)succinate + H+ + Diphosphate in the cytosol. argininosuccinate synthase (EC 6.3.4.5), encoded by argG.
- N(omega)-(L-Arginino)succinate ⇌ L-Arginine + Fumarate in the cytosol. argininosuccinate lyase (EC 4.3.2.1), encoded by argH.
- L-Arginine + H+ → Agmatine + CO2 in the cytosol. arginine decarboxylase (EC 4.1.1.19), encoded by adiA.
- Agmatine + H2O → Putrescine + Urea in the cytosol. agmatinase (EC 3.5.3.11), encoded by speB.
- 2-Oxoglutarate + Putrescine → 4-Aminobutanal + L-Glutamate in the cytosol. Putrescine Transaminase (EC 2.6.1.29, 2.6.1.82), encoded by patA.
- 4-Aminobutanal + H2O + NAD+ → 4-Aminobutanoate + 2 H+ + NADH in the cytosol. Aminobutyraldehyde dehydrogenase (EC 1.2.1.-, 1.2.1.19, 1.2.1.3), encoded by patD.
- 4-Aminobutanoate + 2-Oxoglutarate → L-Glutamate + Succinic semialdehyde in the cytosol. 4-aminobutyrate transaminase (EC 2.6.1.19), encoded by gabT or puuE.
- Acetyl-CoA + L-Glutamate → N-Acetyl-L-glutamate + CoA + H+ in the cytosol. N-acetylglutamate synthase (EC 2.3.1.1), encoded by argA.
- N-Acetyl-L-glutamate + ATP → N-Acetyl-L-glutamyl 5-phosphate + ADP in the cytosol. acetylglutamate kinase (EC 2.7.2.8), encoded by argB.
- N-Acetyl-L-glutamate 5-semialdehyde + NADP+ + Phosphate ⇌ N-Acetyl-L-glutamyl 5-phosphate + H+ + NADPH in the cytosol. N-acetyl-g-glutamyl-phosphate reductase (EC 1.2.1.38), encoded by argC.
- N2-Acetyl-L-ornithine + 2-Oxoglutarate ⇌ N-Acetyl-L-glutamate 5-semialdehyde + L-Glutamate in the cytosol. acetylornithine transaminase (EC 2.6.1.11), encoded by argD or astC.
- N-Acetyl-L-glutamate 5-semialdehyde + H2O → Acetate + L-Glutamate 5-semialdehyde in the cytosol. N-acetylornithine deacetylase, encoded by argE.
- L-Glutamate 5-semialdehyde → 1-Pyrroline-5-carboxylate + H2O + H+ in the cytosol. L-glutamate 5-semialdehyde dehydratase (spontaneous), spontaneous (no gene).
- 1-Pyrroline-5-carboxylate + 2 H2O + NAD+ → L-Glutamate + H+ + NADH in the cytosol. 1-pyrroline-5-carboxylate dehydrogenase (EC 1.2.1.88, 1.5.1.12), encoded by putA.
- ATP + L-Glutamate → ADP + L-Glutamate 5-phosphate in the cytosol. glutamate 5-kinase (EC 2.7.2.11), encoded by proB.
- L-Glutamate 5-phosphate + H+ + NADPH → L-Glutamate 5-semialdehyde + NADP+ + Phosphate in the cytosol. glutamate-5-semialdehyde dehydrogenase (EC 1.2.1.41), encoded by proA.
- 2-keto-4-methylthiobutyrate + L-Glutamate → 2-Oxoglutarate + L-Methionine in the cytosol. 2-keto-4-methylthiobutyrate transamination (EC 2.6.1.5, 2.6.1.57), no gene assigned.
- 2-Oxoglutarate + N2-Succinyl-L-ornithine → L-Glutamate + N2-Succinyl-L-glutamate 5-semialdehyde in the cytosol. Succinylornithine transaminase (EC 2.6.1.81), encoded by astC.
- H2O + NAD+ + N2-Succinyl-L-glutamate 5-semialdehyde → 2 H+ + NADH + N2-Succinyl-L-glutamate in the cytosol. Succinylglutamic semialdehyde dehydrogenase (EC 1.2.1.71), encoded by astD.
- H2O + N2-Succinyl-L-glutamate → L-Glutamate + Succinate in the cytosol. Succinylglutamate desuccinylase (EC 3.5.1.96), encoded by astE.
- 1-Pyrroline-5-carboxylate + 2 H+ + NADPH → NADP+ + L-Proline in the cytosol. pyrroline-5-carboxylate reductase (EC 1.5.1.2), encoded by proC.
- FAD + L-Proline → 1-Pyrroline-5-carboxylate + FADH2 + H+ in the cytosol. Proline dehydrogenase (EC 1.5.-.-, 1.5.99.8), encoded by putA.
- H2O + NAD+ + Succinic semialdehyde → 2 H+ + NADH + Succinate in the cytosol. succinate-semialdehyde dehydrogenase (NAD) (EC 1.2.1.16, 1.2.1.24), no gene assigned.
- H2O + NADP+ + Succinic semialdehyde → 2 H+ + NADPH + Succinate in the cytosol. succinate-semialdehyde dehydrogenase (NADP) (EC 1.2.1.16, 1.2.1.79), encoded by gabD.
- S-Adenosylmethioninamine + Putrescine → 5-Methylthioadenosine + H+ + Spermidine in the cytosol. spermidine synthase (EC 2.5.1.16), encoded by speE.
- 5-Methylthioadenosine + H2O → 5-Methylthio-D-ribose + Adenine in the cytosol. methylthioadenosine nucleosidase (EC 3.2.2.16, 3.2.2.9), encoded by mtn.
- 5-Methylthio-D-ribose + ATP → 5-Methylthio-5-deoxy-D-ribose 1-phosphate + ADP + H+ in the cytosol. 5-methylthioribose kinase (EC 2.7.1.100), no gene assigned.
- 5-Methylthio-5-deoxy-D-ribose 1-phosphate ⇌ 5-Methylthio-5-deoxy-D-ribulose 1-phosphate in the cytosol. 5-methylthioribose-1-phosphate isomerase (EC 5.3.1.23), no gene assigned.
- 5-Methylthio-5-deoxy-D-ribulose 1-phosphate → 2,3-diketo-5-methylthio-1-phosphopentane + H2O in the cytosol. 5-Methylthio-5-deoxy-D-ribulose 1-phosphate dehydratase (EC 4.2.1.109), no gene assigned.
- 2,3-diketo-5-methylthio-1-phosphopentane + H2O + O2 → 2-keto-4-methylthiobutyrate + Formate + 2 H+ + Phosphate in the cytosol. 2,3-diketo-5-methylthio-1-phosphopentane degradation reaction, no gene assigned.
- 2,3-diketo-5-methylthio-1-phosphopentane + 3 H2O + 2 NAD+ → 2-keto-4-methylthiobutyrate + Formate + 4 H+ + 2 NADH + Phosphate in the cytosol. 2,3-diketo-5-methylthio-1-phosphopentane degradation reaction, no gene assigned.
- ATP + Reduced glutathione + Spermidine → ADP + Glutathionylspermidine + H+ + Phosphate in the cytosol. Glutathionylspermidine synthetase (EC 6.3.1.8, 6.3.1.9), encoded by gss.
- Glutathionylspermidine + H2O → Reduced glutathione + Spermidine in the cytosol. Glutathionylspermidine amidase (EC 3.5.1.-, 3.5.1.78), encoded by gss.
- Acetyl-CoA + Spermidine → N1-Acetylspermidine + CoA + H+ in the cytosol. Spermidine acetyltransferase (EC 2.3.1.57), encoded by speG.
- Acetyl-CoA + Spermidine → CoA + H+ + N8-Acetylspermidine in the cytosol. Spermidine acetyltransferase (N8) (EC 2.3.1.57, 2.6.1.29), encoded by speG.
- L-Arginine + Succinyl-CoA → CoA + H+ + N2-Succinyl-L-arginine in the cytosol. Arginine succinyltransferase (EC 2.3.1.109), encoded by astA.
- 2 H2O + 2 H+ + N2-Succinyl-L-arginine → CO2 + 2 Ammonium + N2-Succinyl-L-ornithine in the cytosol. Succinylarginine dihydrolase (EC 3.5.3.23), encoded by astB.
- H+ + Ornithine → CO2 + Putrescine in the cytosol. Ornithine Decarboxylase (EC 4.1.1.17), encoded by speC or speF.
- S-Adenosyl-L-methionine + H+ → S-Adenosylmethioninamine + CO2 in the cytosol. adenosylmethionine decarboxylase (EC 4.1.1.50), encoded by speD.
- H2O + L-Prolinylglycine → Glycine + L-Proline in the cytosol. aminopeptidase (pro-gly), encoded by pepD or pepN or pepA or pepB.
- L-Arginine + H+ → Agmatine + CO2 in the periplasm. arginine decarboxylase (EC 4.1.1.19), encoded by speA.
- 2 ATP + L-Glutamine + H2O + Bicarbonate → 2 ADP + Carbamoyl phosphate + L-Glutamate + 2 H+ + Phosphate in the cytosol. carbamoyl-phosphate synthase (glutamine-hydrolysing) (EC 6.3.5.5), encoded by carA and carB.